A KEGG organism pathway
Organism: Acidithiobacillus caldus SM-1 (Prokaryotes > Bacteria > other Pseudomonadota > Acidithiobacillus)
Genes are placed on KEGG's reference pathway by orthology. The organism may not use every step.

Reaction sequence 1
1. Phosphoenolpyruvate + D-Erythrose 4-phosphate => 2-Dehydro-3-deoxy-D-arabino-heptonate 7-phosphate. Phosphoenolpyruvate + D-Erythrose 4-phosphate + H2O <=> 2-Dehydro-3-deoxy-D-arabino-heptonate 7-phosphate + Orthophosphate (R01826, EC 2.5.1.54). Catalysed by 3-deoxy-7-phosphoheptulonate synthase: Atc_0410, Atc_1390.
2. 2-Dehydro-3-deoxy-D-arabino-heptonate 7-phosphate => 3-Dehydroquinate. 2-Dehydro-3-deoxy-D-arabino-heptonate 7-phosphate <=> 3-Dehydroquinate + Orthophosphate (R03083, EC 4.2.3.4). Catalysed by 3-dehydroquinate synthase: Atc_1777.
3. 3-Dehydroquinate <=> 3-Dehydroshikimate. 3-Dehydroquinate <=> 3-Dehydroshikimate + H2O (R03084, EC 4.2.1.10). Catalysed by 3-dehydroquinate dehydratase II: Atc_2874.
4. 3-Dehydroshikimate <=> Shikimate. Shikimate + NADP+ <=> 3-Dehydroshikimate + NADPH + H+ (R02413, EC 1.1.1.25). Catalysed by shikimate dehydrogenase: Atc_2858.
5. Shikimate => Shikimate 3-phosphate. ATP + Shikimate <=> ADP + Shikimate 3-phosphate (R02412, EC 2.7.1.71). Catalysed by shikimate kinase: Atc_1776; shikimate kinase / 3-dehydroquinate synthase: Atc_1777.
6. Shikimate 3-phosphate <=> 5-O-(1-Carboxyvinyl)-3-phosphoshikimate. Phosphoenolpyruvate + Shikimate 3-phosphate <=> Orthophosphate + 5-O-(1-Carboxyvinyl)-3-phosphoshikimate (R03460, EC 2.5.1.19). Catalysed by 3-phosphoshikimate 1-carboxyvinyltransferase: Atc_1392.
7. 5-O-(1-Carboxyvinyl)-3-phosphoshikimate => Chorismate. 5-O-(1-Carboxyvinyl)-3-phosphoshikimate <=> Chorismate + Orthophosphate (R01714, EC 4.2.3.5). Catalysed by chorismate synthase: Atc_2154.

Reaction sequence 2
1. Chorismate => Anthranilate. Chorismate + Ammonia <=> Anthranilate + Pyruvate + H2O (R00985, EC 4.1.3.27). Catalysed by anthranilate synthase component I: Atc_0079; anthranilate synthase component II: Atc_0080. Alternatively: Chorismate + L-Glutamine <=> Anthranilate + Pyruvate + L-Glutamate (R00986, EC 4.1.3.27). Catalysed by anthranilate synthase component I: Atc_0079; anthranilate synthase component II: Atc_0080.
2. Anthranilate <=> N-(5-Phospho-D-ribosyl)anthranilate. N-(5-Phospho-D-ribosyl)anthranilate + Diphosphate <=> Anthranilate + 5-Phospho-alpha-D-ribose 1-diphosphate (R01073, EC 2.4.2.18). Catalysed by anthranilate phosphoribosyltransferase: Atc_0081.
3. N-(5-Phospho-D-ribosyl)anthranilate <=> 1-(2-Carboxyphenylamino)-1-deoxy-D-ribulose 5-phosphate (R03509, EC 5.3.1.24). Catalysed by phosphoribosylanthranilate isomerase: Atc_2173.
4. 1-(2-Carboxyphenylamino)-1-deoxy-D-ribulose 5-phosphate <=> Indoleglycerol phosphate. 1-(2-Carboxyphenylamino)-1-deoxy-D-ribulose 5-phosphate <=> Indoleglycerol phosphate + CO2 + H2O (R03508, EC 4.1.1.48). Catalysed by indole-3-glycerol phosphate synthase: Atc_0082.
5. Indoleglycerol phosphate <=> L-Tryptophan. L-Serine + Indoleglycerol phosphate <=> L-Tryptophan + D-Glyceraldehyde 3-phosphate + H2O (R02722, EC 4.2.1.20). Catalysed by tryptophan synthase alpha chain: Atc_2171; tryptophan synthase beta chain: Atc_2172.

Reaction sequence 3
1. Chorismate <=> Prephenate (R01715, EC 5.4.99.5). Catalysed by chorismate mutase / prephenate dehydratase: Atc_1388.
2. Prephenate <=> 3-(4-Hydroxyphenyl)pyruvate. Prephenate + NAD+ <=> 3-(4-Hydroxyphenyl)pyruvate + CO2 + NADH + H+ (R01728, EC 1.3.1.12). Catalysed by prephenate dehydrogenase: Atc_1391.
3. 3-(4-Hydroxyphenyl)pyruvate <=> L-Tyrosine. L-Tyrosine + 2-Oxoglutarate <=> 3-(4-Hydroxyphenyl)pyruvate + L-Glutamate (R00734, EC 2.6.1.1, 2.6.1.9). Catalysed by aspartate aminotransferase: Atc_0955; histidinol-phosphate aminotransferase: Atc_0354, Atc_1389.

Further reactions
- Prephenate => Phenylpyruvate. Prephenate <=> Phenylpyruvate + H2O + CO2 (R01373, EC 4.2.1.51). Catalysed by chorismate mutase / prephenate dehydratase: Atc_1388.
- Phenylpyruvate <=> L-Phenylalanine. L-Phenylalanine + 2-Oxoglutarate <=> Phenylpyruvate + L-Glutamate (R00694, EC 2.6.1.1, 2.6.1.9). Catalysed by aspartate aminotransferase: Atc_0955; histidinol-phosphate aminotransferase: Atc_0354, Atc_1389.
- L-Arogenate => L-Phenylalanine. L-Arogenate <=> L-Phenylalanine + H2O + CO2 (R00691, EC 4.2.1.51). Catalysed by chorismate mutase / prephenate dehydratase: Atc_1388.
- Indoleglycerol phosphate <=> Indole. Indoleglycerol phosphate <=> Indole + D-Glyceraldehyde 3-phosphate (R02340, EC 4.2.1.20). Catalysed by tryptophan synthase alpha chain: Atc_2171; tryptophan synthase beta chain: Atc_2172.
- Indole => L-Tryptophan. L-Serine + Indole <=> L-Tryptophan + H2O (R00674, EC 4.2.1.20). Catalysed by tryptophan synthase alpha chain: Atc_2171; tryptophan synthase beta chain: Atc_2172.
- D-Fructose 1,6-bisphosphate => 6-Deoxy-5-ketofructose 1-phosphate. Methylglyoxal + D-Fructose 1,6-bisphosphate <=> D-Glyceraldehyde 3-phosphate + 6-Deoxy-5-ketofructose 1-phosphate (R10049, EC 2.2.1.11). Catalysed by fructose-bisphosphate aldolase / 6-deoxy-5-ketofructose 1-phosphate synthase: Atc_1531.
- D-Fructose 1-phosphate => 6-Deoxy-5-ketofructose 1-phosphate. Methylglyoxal + D-Fructose 1-phosphate <=> D-Glyceraldehyde + 6-Deoxy-5-ketofructose 1-phosphate (R10050, EC 2.2.1.11). Catalysed by fructose-bisphosphate aldolase / 6-deoxy-5-ketofructose 1-phosphate synthase: Atc_1531.

The pathway described above: Phenylalanine, tyrosine and tryptophan biosynthesis - Acidithiobacillus caldus SM-1
KEGG pathway acu00400
Class: Metabolism > Amino acid metabolism

Modules complete in this genome
- Shikimate pathway, phosphoenolpyruvate + erythrose-4P => chorismate (M00022)
- Tryptophan biosynthesis, chorismate => tryptophan (M00023)
